VITAMIN B6 METABOLISM in an organism or community that the file does not name
Subsystem of reduced_model_S4 (LewisLabUCSD/iCHO3K), a genome-scale metabolic model of an organism or community that the file does not name. It holds 10 reactions and 5 genes.

1. hypothetical enyme (HYPOE), EC 3.1.3.74
   h2o + pyridoxamine 5'-phosphate → phosphate + pyridoxamine  (cytosol)
   Genes: Phospho2 or Pdxp

2. pyridoxamine kinase (PYDAMK), EC 2.7.1.35
   atp c10h12n5o13p3 + pyridoxamine → proton + adp c10h12n5o10p2 + pyridoxamine 5'-phosphate  (cytosol)
   Genes: Pdxk or LOC100751202

3. pyridoxamine 5'-phosphate oxidase (PYAM5POr)
   h2o + o2 + pyridoxamine 5'-phosphate ⇌ ammonium + hydrogen peroxide + pyridoxal 5'-phosphate  (cytosol)
   Genes: Pnpo

4. pyridoxine 5'-phosphate oxidase (PDX5PO)
   o2 + pyridoxine 5'-phosphate ⇌ hydrogen peroxide + pyridoxal 5'-phosphate  (cytosol)
   Genes: Pnpo

5. Pyridoxal 5-phosphate phosphatase (PYDXPP), EC 3.1.3.74
   h2o + pyridoxal 5'-phosphate → phosphate + pyridoxal  (cytosol)
   Genes: Phospho2 or Pdxp

6. pyridoxal kinase (PYDXK), EC 2.7.1.35
   atp c10h12n5o13p3 + pyridoxal → proton + adp c10h12n5o10p2 + pyridoxal 5'-phosphate  (cytosol)
   Genes: Pdxk or LOC100751202

7. 4-Methyl-2-oxopentanoate:lipoamide oxidoreductase(decarboxylating and acceptor-2-methylpropanoylating) (r0388)
   h2o + o2 + pyridoxamine → ammonium + hydrogen peroxide + pyridoxal  (cytosol)
   Genes: Pnpo

8. Pyridoxine 5-phosphate phosphatase (PDXPP), EC 3.1.3.74
   h2o + pyridoxine 5'-phosphate → phosphate + pyridoxine  (cytosol)
   Genes: Phospho2 or Pdxp

9. pyridoxine kinase (PYDXNK), EC 2.7.1.35
   atp c10h12n5o13p3 + pyridoxine → proton + adp c10h12n5o10p2 + pyridoxine 5'-phosphate  (cytosol)
   Genes: Pdxk or LOC100751202

10. pyridoxine oxidase (r0389)
   o2 + pyridoxine → hydrogen peroxide + pyridoxal  (cytosol)
   Genes: Pnpo